One subsystem of EMBL GEMs Helicobacter pylori 26695, a genome-scale metabolic model of Helicobacter pylori 26695: 6 reactions and 5 genes.
The model file names no subsystems; reactions are grouped by the subsystem or pathway that their identifiers have in BiGG, VMH, KEGG or MetaCyc, so a group may be only a fragment of its pathway.

reaction | equation | compartment | EC | gene rule | PMID
Alanine racemase | L-Alanine <-> D-Alanine | cytosol | 5.1.1.1 | NP_207733.1 | -
D-Amino acid dehydrogenase | D-Alanine + FAD + H2O -> FADH2 + Ammonium + Pyruvate | cytosol | 1.4.99.1 | NP_207735.1 | -
L-asparaginase | L-Asparagine + H2O -> L-Aspartate + Ammonium | cytosol | 3.5.1.38 | NP_207517.1 | -
Asparagine synthetase | L-Aspartate + ATP + Ammonium -> AMP + L-Asparagine + H+ + Diphosphate | cytosol | 6.3.1.1 | NP_207517.1 | -
L-aspartase | L-Aspartate -> Fumarate + Ammonium | cytosol | 4.3.1.1 | NP_207443.1 | -
Aspartate transaminase | 2-Oxoglutarate + L-Aspartate <-> L-Glutamate + Oxaloacetate | cytosol | 2.6.1.1 | NP_207466.1 | -

Genes: NP_207733.1, NP_207517.1, NP_207443.1, NP_207466.1, NP_207735.1

Subsystem: Alanine and Aspartate Metabolism